# Phenazine biosynthesis - Planococcus sp. PAMC 21323
KEGG pathway pln00405
Organism: Planococcus sp. PAMC 21323 (Prokaryotes > Bacteria > Bacilli > Planococcus)
Derived from the reference map by orthology, which does not show that the pathway is active here.
Class: Metabolism > Biosynthesis of other secondary metabolites

[Reactions]
  (5S,6S)-6-Amino-5-hydroxycyclohexa-1,3-diene-1-carboxylate <=> (1R,6S)-6-Amino-5-oxocyclohex-2-ene-1-carboxylate (R09707, EC 5.3.3.17). Catalysed by trans-2,3-dihydro-3-hydroxyanthranilate isomerase: Plano_0692.
  Chorismate => Anthranilate. Chorismate + L-Glutamine <=> Anthranilate + Pyruvate + L-Glutamate (R00986, EC 4.1.3.27). Catalysed by anthranilate synthase component I: Plano_0189; anthranilate synthase component II: Plano_0190.
